L-methionine degradation III in an organism or community that the file does not name
Subsystem of GCF_000203855.3_ASM20385v3_genomic (zimmmermann-kogadeeva-group/GEMsembler), a genome-scale metabolic model of an organism or community that the file does not name. It holds 18 reactions and 10 genes.

- H+ + Pyruvate + TPP -> CO2 + 2-Hydroxyethyl-ThPP in the cytosol. pyruvate:thiamin diphosphate acetaldehydetransferase (decarboxylating) (EC 2.2.1.6, 4.1.3.18), encoded by (NC_004567.2_1948063_1946960 or NC_004567.2_927169_928845) and NC_004567.2_1946955_1945981.
- NAD + Ethanol <-> H+ + NADH + Acetaldehyde in the cytosol. Ethanol:NAD+ oxidoreductase (EC 1.1.1.1), encoded by NC_004567.2_3285168_3282628.
- NAD + Glycerol <-> H+ + NADH + D-Glyceraldehyde in the cytosol. Glycerol:NAD+ oxidoreductase (EC 1.1.1.1), encoded by NC_004567.2_3285168_3282628 or NC_004567.2_2497200_2496424 or NC_004567.2_3018741_3017896 or NC_004567.2_203381_204208.
- NAD + Retinol <-> H+ + NADH + Retinal in the cytosol. Retinol:NAD+ oxidoreductase (EC 1.1.1.1), encoded by NC_004567.2_3285168_3282628 or NC_004567.2_1520460_1521263.
- H+ + NADH + Propanal <-> NAD + Optal in the cytosol. Propane-1,3-diol:NAD+ 1-oxidoreductase (EC 1.1.1.1), encoded by NC_004567.2_3285168_3282628 or NC_004567.2_2712741_2713901.
- NAD + 2-phenylethanol <-> H+ + NADH + alpha-Tolualdehyde in the cytosol. Phenylethylalcohol:NAD+ oxidoreductase (EC 1.1.1.1), encoded by NC_004567.2_3285168_3282628 or NC_004567.2_2716261_2715167.
- NAD + Tyrosol <-> H+ + NADH + 4-Hydroxyphenylacetaldehyde in the cytosol. 4-Hydroxyphenylethanol:NAD+ oxidoreductase (EC 1.1.1.1), encoded by NC_004567.2_3285168_3282628 or NC_004567.2_2716261_2715167.
- NAD + 5beta-Cholestane-3alpha,7alpha,26-triol <-> H+ + NADH + 3alpha,7alpha-Dihydroxy-5beta-cholestan-26-al in the cytosol. rxn03282 (EC 1.1.1.1), encoded by NC_004567.2_3285168_3282628.
- NAD + 3,4-Dihydroxyphenylethyleneglycol <-> H+ + NADH + 3,4-Dihydroxymandelaldehyde in the cytosol. 3,4-Dihydroxyphenylethyleneglycol:NAD+ oxidoreductase (EC 1.1.1.1), encoded by NC_004567.2_3285168_3282628.
- NAD + Isoamyl alcohol <-> H+ + NADH + 3-Methylbutanal in the cytosol. 3-Methylbutanol:NAD(P) oxidoreductase (EC 1.1.1.1), encoded by NC_004567.2_3285168_3282628.
- NAD + 1-Naphthalenemethanol <-> H+ + NADH + 1-Naphthaldehyde in the cytosol. 1-hydroxymethylnaphthalene:NAD+ oxidoreductase (EC 1.1.1.1), encoded by NC_004567.2_3285168_3282628.
- NAD + (2-Naphthyl)methanol <-> H+ + NADH + 2-Naphthaldehyde in the cytosol. (2-naphthyl)methanol:NAD+ oxidoreductase (EC 1.1.1.1), encoded by NC_004567.2_3285168_3282628.
- H+ + NADH + Chloral hydrate -> H2O + NAD + Trichloroethanol in the cytosol. Trichloroethanol:NAD+ oxidoreductase (EC 1.1.1.1), encoded by NC_004567.2_3285168_3282628.
- H+ + NADH + Aldophosphamide <-> NAD + Alcophosphamide in the cytosol. alcophosphamide:NAD+ oxidoreductase (EC 1.1.1.1), encoded by NC_004567.2_3285168_3282628.
- NAD + 2-Phenyl-1,3-propanediol monocarbamate <-> H+ + NADH + 3-Carbamoyl-2-phenylpropionaldehyde in the cytosol. 2-phenyl-1,3-propanediol monocarbamate:NAD+ oxidoreductase (EC 1.1.1.1), encoded by NC_004567.2_3285168_3282628.
- NAD + 4-Hydroxy-5-phenyltetrahydro-1,3-oxazin-2-one <-> H+ + NADH + 5-Phenyl-1,3-oxazinane-2,4-dione in the cytosol. 4-hydroxy-5-phenyltetrahydro-1,3-oxazin-2-one:NAD+ oxidoreductase (EC 1.1.1.1), encoded by NC_004567.2_3285168_3282628.
- NAD + trans-3-Chloro-2-propene-1-ol <-> H+ + NADH + 3-Chloroallyl aldehyde in the cytosol. trans-3-Chloro-2-propene-1-ol:NAD+ oxidoreductase (EC 1.1.1.1), encoded by NC_004567.2_3285168_3282628.
- NAD + cis-3-Chloro-2-propene-1-ol <-> H+ + NADH + cis-3-Chloroallyl aldehyde in the cytosol. cis-3-Chloro-2-propene-1-ol:NAD+ oxidoreductase (EC 1.1.1.1), encoded by NC_004567.2_3285168_3282628.

Genes: NC_004567.2_1948063_1946960, NC_004567.2_927169_928845, NC_004567.2_1946955_1945981, NC_004567.2_3285168_3282628, NC_004567.2_2497200_2496424, NC_004567.2_3018741_3017896, NC_004567.2_203381_204208, NC_004567.2_1520460_1521263, NC_004567.2_2712741_2713901, NC_004567.2_2716261_2715167